Fatty Acid Metabolism in an organism or community that the file does not name
Subsystem of EbieneusiH348 (maureencarey/paradigm), a genome-scale metabolic model of an organism or community that the file does not name. It holds 4 reactions and 1 gene.
The model file names no subsystems; reactions are grouped by the subsystem or pathway that their identifiers have in BiGG, VMH, KEGG or MetaCyc, so a group may be only a fragment of its pathway.

- ATP + Coniferonic acid (18:4(5Z,9Z,12Z,15Z)) + CoA => AMP + Coniferonyl-coa + H+ + Diphosphate in the cytosol. Coniferonic acid:CoA ligase (AMP-forming), encoded by EBI_26133-t26_1-p1.
- ATP + CoA + Tetradecenoate (n-C14:1) => AMP + Diphosphate + Tetradecenoyl-CoA (n-C14:1CoA) in the cytosol. Fatty acid  CoA ligase  tetradecenoate (EC 6.2.1.3), encoded by EBI_26133-t26_1-p1.
- ATP + CoA + Pinolenic acid (18:3(5Z,9Z,12Z)) => AMP + Pinolenyl-coa + Diphosphate in the cytosol. Pinolenic acid:CoA ligase (AMP-forming), encoded by EBI_26133-t26_1-p1.
- ATP + CoA + Dodecanoate (n-C12:0) => AMP + Dodecanoyl-CoA (n-C12:0CoA) + Diphosphate in the cytosol. Long-Chain-Fatty-Acid Coenzyme A Ligase, no gene assigned.